Glycerophospholipid metabolism in Streptococcus uberis
Subsystem of 1349.244 (emmamglass/PATHGENN), a genome-scale metabolic model of Streptococcus uberis. It holds 13 reactions and 11 genes.
The model file names no subsystems; reactions are grouped by the subsystem or pathway that their identifiers have in BiGG, VMH, KEGG or MetaCyc, so a group may be only a fragment of its pathway.
The model names genes by KEGG entries, such as fsi:Flexsi_0525. These are probably homologs, not this organism's own genes.

1. Phosphatidylcholine phosphatidohydrolase (rxn05963_c), EC 3.1.4.4
   Lecithin + H2O ⇌ Choline + H+ + 1,2-diacyl-sn-glycerol 3-phosphate  (cytosol)
   Genes: fsi:Flexsi_0525

2. CTP:phosphatidate cytidyltransferase (rxn06043_c), EC 2.7.7.41
   CTP + 1,2-diacyl-sn-glycerol 3-phosphate ⇌ CDP-diacylglycerol + PPi  (cytosol)
   Genes: sub:SUB0253

3. CDPdiacylglycerol:sn-glycerol-3-phosphate 3-phosphatidyltransferase (rxn06045_c), EC 2.7.8.5
   Glycerol-3-phosphate + CDP-diacylglycerol ⇌ Phosphatidylglycerophosphate + CMP + H+  (cytosol)
   Genes: sub:SUB1855

4. Phosphatidylglycerophosphate phosphohydrolase (rxn06080_c), EC 3.1.3.27
   H2O + Phosphatidylglycerophosphate ⇌ Phosphate + Phosphatidylglycerol  (cytosol)
   Genes: bpu:BPUM_2891

5. cardiolipin synthase (rxn07267_c), EC 2.7.8.-
   2 Phosphatidylglycerol ⇌ Cardiolipin + Glycerol  (cytosol)
   Genes: sub:SUB0940 or xph:XppCFBP6546_13635

6. Phosphatidylethanolamine phosphatidohydrolase (rxn06086_c), EC 3.1.4.4
   Phosphatidylethanolamine + H2O ⇌ H+ + Aminoethanol + 1,2-diacyl-sn-glycerol 3-phosphate  (cytosol)
   Genes: fsi:Flexsi_0525

7. Phsophatidyl-L-serine carboxy-lyase (rxn06090_c), EC 4.1.1.65
   ps_BS + H+ ⇌ CO2 + Phosphatidylethanolamine  (cytosol)
   Genes: lbl:LBL_1850

8. Glycerophosphodiester phosphodiesterase (Glycerophosphoethanolamine) (rxn29959_c), EC 3.1.4.2, 3.1.4.46
   Glycerophosphoethanolamine + H2O → H+ + Glycerol-3-phosphate + Aminoethanol  (cytosol)
   Genes: sub:SUB0616 or sub:SUB0740

9. Glycerol-3-Phosphate Oxidase (rxn35164_c), EC 1.1.3.21
   O2 + Glycerol-3-phosphate → H2O2 + Glycerone-phosphate  (cytosol)
   Genes: sub:SUB1432

10. 1.1.1.8-RXN (rxn37873_c), EC 1.1.1.94
   NAD + Glycerol-3-phosphate ⇌ NADH + H+ + Glycerone-phosphate  (cytosol)
   Genes: sub:SUB1691

11. Glycerol-3-Phosphate Dehydrogenase (Nad(P)+)-(Nadp) (rxn31786_c), EC 1.1.1.94
   NADP + Glycerol-3-phosphate ⇌ NADPH + H+ + Glycerone-phosphate  (cytosol)
   Genes: sub:SUB1691

12. CTP:sn-glycerol-3-phosphate cytidylyltransferase (rxn00621_c), EC 2.7.7.39
   CTP + Glycerol-3-phosphate ⇌ PPi + CDPglycerol  (cytosol)

13. Sn-Glycero-3-Phosphocholine Glycerophosphohydrolase (rxn33398_c), EC 3.1.4.2, 3.1.4.46
   Glycerophosphocholine + H2O → H+ + Glycerol-3-phosphate + Choline  (cytosol)
   Genes: sub:SUB0616 or sub:SUB0740

Genes: sub:SUB0253, fsi:Flexsi_0525, lbl:LBL_1850, sub:SUB1855, sub:SUB1432, sub:SUB0940, xph:XppCFBP6546_13635, bpu:BPUM_2891, sub:SUB0616, sub:SUB0740, sub:SUB1691